Lactobacillus sp. UMNPBX13 (Tjmoutinho/Lactobacillus): Lysine biosynthesis
Organism: Lactobacillus sp. UMNPBX13
7 reactions and 4 genes.
The model file names no subsystems; reactions are grouped by the subsystem or pathway that their identifiers have in BiGG, VMH, KEGG or MetaCyc, so a group may be only a fragment of its pathway.

1. N6-Acetyl-LL-2,6-diaminoheptanedioate amidohydrolase, EC 3.5.1.47
   H2O + N-acetyl-LL-2,6-diaminopimelate <-> Acetate + LL-2,6-Diaminopimelate  (cytosol)
   Genes: 2042034_._3_._peg_._1433

2. LL-2,6-Diaminoheptanedioate 2-epimerase, EC 5.1.1.7
   LL-2,6-Diaminopimelate <-> meso-2,6-Diaminopimelate  (cytosol)
   Genes: 2042034_._3_._peg_._1429

3. meso-2,6-diaminoheptanedioate carboxy-lyase (L-lysine-forming), EC 4.1.1.20
   H+ + meso-2,6-Diaminopimelate <-> CO2 + L-Lysine  (cytosol)
   Genes: 2042034_._3_._peg_._1431

4. UDP-N-acetylmuramoyl-L-alanyl-D-glutamate:(L)-meso-2,6-diaminoheptanedioate gamma-ligase (ADP-forming), EC 6.3.2.13
   ATP + meso-2,6-Diaminopimelate + UDP-N-acetylmuramoyl-L-alanyl-D-glutamate -> ADP + Phosphate + H+ + UDP-N-acetylmuramoyl-L-alanyl-D-gamma-glutamyl-meso-2-6-diaminopimelate  (cytosol)

5. UDP-N-acetylmuramoyl-L-alanyl-D-glutamyl-meso-2,6-diaminoheptanedioate:D-alanyl-D-alanine ligase(ADP-forming), EC 6.3.2.10, 6.3.2.15
   ATP + Ala-Ala + UDP-N-acetylmuramoyl-L-alanyl-D-gamma-glutamyl-meso-2-6-diaminopimelate -> ADP + Phosphate + H+ + UDP-N-acetylmuramoyl-L-alanyl-D-glutamyl-6-carboxy-L-lysyl-D-alanyl- D-alanine  (cytosol)

6. rxn03012, EC 3.5.99.-
   L-2-Amino-6-oxopimelate -> H2O + H+ + tetrahydrodipicolinate  (cytosol)

7. Acetyl-CoA:L-2,3,4,5-tetrahydrodipicolinate N2-acetyltransferase, EC 2.3.1.89
   H2O + Acetyl-CoA + tetrahydrodipicolinate <-> CoA + L-2-Acetamido-6-oxopimelate  (cytosol)
   Genes: 2042034_._3_._peg_._1432